One subsystem of blankName (saracardoso/Metabolic_Models), a genome-scale metabolic model of Homo sapiens: 4034 reactions and 586 genes (part 6 of 20).

reaction | equation | compartment | EC | gene rule | PMID
MAR05978 | citrulline [extracellular] + tyrosine [cytosol] => citrulline [cytosol] + tyrosine [extracellular] | several | - | SLC7A9 and SLC7A6 and SLC3A1 | 14770309, 14770310 Closed in the default model.
MAR05876 | citrulline [cytosol] + leucine [extracellular] + Na+ [extracellular] => citrulline [extracellular] + leucine [cytosol] + Na+ [cytosol] | several | - | SLC7A6 | 14770309, 14770310
MAR05979 | citrulline [extracellular] + cysteine [cytosol] => citrulline [cytosol] + cysteine [extracellular] | several | - | SLC7A9 and SLC7A6 and SLC3A1 | 14770309, 14770310 Closed in the default model.
MAR05881 | citrulline [cytosol] + Na+ [extracellular] + proline [extracellular] => citrulline [extracellular] + Na+ [cytosol] + proline [cytosol] | several | - | SLC7A6 | 14770309, 14770310
MAR05980 | citrulline [extracellular] + leucine [cytosol] => citrulline [cytosol] + leucine [extracellular] | several | - | SLC7A9 and SLC7A6 and SLC3A1 | 14770309, 14770310 Closed in the default model.
MAR05891 | citrulline [cytosol] + Na+ [extracellular] + valine [extracellular] => citrulline [extracellular] + Na+ [cytosol] + valine [cytosol] | several | - | SLC7A6 | 14770309, 14770310
MAR05981 | citrulline [extracellular] + proline [cytosol] => citrulline [cytosol] + proline [extracellular] | several | - | SLC7A9 and SLC7A6 and SLC3A1 | 14770309, 14770310 Closed in the default model.
MAR05896 | citrulline [cytosol] + Na+ [extracellular] + threonine [extracellular] => citrulline [extracellular] + Na+ [cytosol] + threonine [cytosol] | several | - | SLC7A6 | 14770309, 14770310
MAR05982 | asparagine [cytosol] + citrulline [extracellular] => asparagine [extracellular] + citrulline [cytosol] | several | - | SLC7A9 and SLC7A6 and SLC3A1 | 14770309, 14770310 Closed in the default model.
MAR05901 | citrulline [cytosol] + homoserine [extracellular] + Na+ [extracellular] => citrulline [extracellular] + homoserine [cytosol] + Na+ [cytosol] | several | - | SLC7A6 | 14770309, 14770310
MAR05983 | citrulline [extracellular] + valine [cytosol] => citrulline [cytosol] + valine [extracellular] | several | - | SLC7A9 and SLC7A6 and SLC3A1 | 14770309, 14770310 Closed in the default model.
MAR05906 | citrulline [cytosol] + isoleucine [extracellular] + Na+ [extracellular] => citrulline [extracellular] + isoleucine [cytosol] + Na+ [cytosol] | several | - | SLC7A6 | 14770309, 14770310
MAR05984 | citrulline [extracellular] + threonine [cytosol] => citrulline [cytosol] + threonine [extracellular] | several | - | SLC7A9 and SLC7A6 and SLC3A1 | 14770309, 14770310 Closed in the default model.
MAR06305 | citrulline [cytosol] + H+ [cytosol] + lysine [mitochondria] => citrulline [mitochondria] + H+ [mitochondria] + lysine [cytosol] | several | - | SLC25A2 | 14598172 Closed in the default model.
MAR06306 | citrulline [mitochondria] + lysine [cytosol] + H+ [inner mitochondria] => citrulline [cytosol] + H+ [mitochondria] + lysine [mitochondria] | several | - | SLC25A2 | 14598172 Closed in the default model.
MAR06315 | citrulline [cytosol] + histidine [mitochondria] + H+ [inner mitochondria] => citrulline [mitochondria] + H+ [mitochondria] + histidine [cytosol] | several | - | SLC25A2 | 14598172 Closed in the default model.
MAR06316 | citrulline [mitochondria] + histidine [cytosol] + H+ [inner mitochondria] => citrulline [cytosol] + H+ [mitochondria] + histidine [mitochondria] | several | - | SLC25A2 | 14598172 Closed in the default model.
MAR06318 | citrulline [cytosol] + H+ [cytosol] + ornithine [mitochondria] => citrulline [mitochondria] + H+ [mitochondria] + ornithine [cytosol] | several | - | SLC25A15 or SLC25A2 | 14598172 Closed in the default model.
MAR06317 | citrulline [mitochondria] + ornithine [cytosol] + H+ [inner mitochondria] => citrulline [cytosol] + H+ [mitochondria] + ornithine [mitochondria] | several | - | SLC25A15 or SLC25A2 | 14598172 Closed in the default model.
Citrulline Mitochondrial Transport via Proton Antiport | citrulline [mitochondria] <=> citrulline [cytosol] | several | 3.2.1.14 | SLC25A15 or SLC25A2 | 14598172
Amino Acid-Polyamine-Organocation (Apc) Tcdb:2.A.3.8.15 | citrulline [cytosol] + ornithine [extracellular] => citrulline [extracellular] + ornithine [cytosol] | several | - | SLC7A9 | 14770309, 14770310 Closed in the default model.
MAR05985 | citrulline [extracellular] + homoserine [cytosol] => citrulline [cytosol] + homoserine [extracellular] | several | - | SLC7A9 and SLC7A6 and SLC3A1 | 14770309, 14770310 Closed in the default model.
Mitochondrial Carrier (Mc) Tcdb:2.A.29.19.1 | citrulline [cytosol] + ornithine [mitochondria] => citrulline [mitochondria] + ornithine [cytosol] | several | - | SLC25A2 | 14770309, 14770310 Closed in the default model.
MAR06327 | citrulline [mitochondria] + H+ [inner mitochondria] => citrulline [cytosol] + H+ [mitochondria] | several | - | SLC25A15 or SLC25A2 | 14598172, 8132483 Closed in the default model.
MAR05579 | lysine [cytosol] + ornithine [extracellular] <=> lysine [extracellular] + ornithine [cytosol] | several | - | SLC7A6 or SLC7A5 | 14770309, 14770310
MAR05071 | lysine [extracellular] => lysine [cytosol] | several | - | SLC7A2 or SLC38A4 or SLC7A1 or SLC7A3 | 17466261, 7718542, 10049700, 10072483, 10391915, 10574970, 11004451, 11311135, 11389679, 11557028, 11564694, 11742812, 11827462, 12117417, 12824232, 14574404, 14770310, 7690540, 9751058, 9759917, 12883891, 16288981, 1904693, 4424190, 6432599, 9868191, 15465786, 16082501 Closed in the default model.
MAR05580 | histidine [cytosol] + lysine [extracellular] <=> histidine [extracellular] + lysine [cytosol] | several | - | SLC7A6 or SLC7A5 | 14770309, 14770310
MAR05333 | histidine [extracellular] + Na+ [extracellular] => histidine [cytosol] + Na+ [cytosol] | several | - | SLC38A2 or SLC38A4 or SLC6A14 | 10823827, 12845534 Closed in the default model.
MAR05070 | histidine [cytosol] => histidine [extracellular] | several | - | (SLC7A8 and SLC3A2) or SLC7A2 or SLC7A5 or SLC36A1 or SLC7A1 or SLC43A1 or SLC7A7 or SLC7A3 or SLC43A2 | 14770310, 11004451, 15465786, 16082501, 17466261, 7718542, 10049700, 10072483, 10391915, 10574970, 11311135, 11389679, 11557028, 11564694, 11742812, 11827462, 12117417, 12824232, 14574404, 7690540, 9751058, 9759917, 12883891, 16288981, 1904693, 4424190, 6432599, 9868191 Closed in the default model.
MAR05335 | H+ [cytosol] + histidine [extracellular] + 2 Na+ [extracellular] => H+ [extracellular] + histidine [cytosol] + 2 Na+ [cytosol] | several | - | SLC38A3 | - Closed in the default model.
MAR05585 | histidine [cytosol] + ornithine [extracellular] <=> histidine [extracellular] + ornithine [cytosol] | several | - | SLC7A6 or SLC7A5 | 14770309, 14770310
MAR05955 | glycine [cytosol] + histidine [extracellular] => glycine [extracellular] + histidine [cytosol] | several | - | SLC7A9 and SLC7A6 and SLC3A1 | 14770309, 14770310 Closed in the default model.
MAR06371 | glycine [extracellular] + H+ [extracellular] => glycine [cytosol] + H+ [cytosol] | several | - | SLC36A1 or SLC36A4 or SLC36A3 or SLC36A2 | 12748860
MAR05782 | glycine [cytosol] + Na+ [extracellular] + threonine [extracellular] => glycine [extracellular] + Na+ [cytosol] + threonine [cytosol] | several | - | SLC7A6 | 14770309, 14770310
MAR07644 | D-alanine [cytosol] + glycine [extracellular] <=> D-alanine [extracellular] + glycine [cytosol] | several | - | SLC7A10 and SLC3A2 | -
MAR07643 | D-alanine [cytosol] + glutamine [extracellular] <=> D-alanine [extracellular] + glutamine [cytosol] | several | - | SLC7A10 and SLC3A2 | -
MAR07645 | D-alanine [extracellular] + H+ [extracellular] => D-alanine [cytosol] + H+ [cytosol] | several | - | SLC36A1 | -
MAR07646 | D-alanine [cytosol] => D-alanine [peroxisome] | several | - | SLC36A1 | -
MAR09190 | D-alanine [extracellular] => D-alanine [cytosol] | several | - | SLC7A10 and SLC3A2 | -
MAR05496 | glutamine [cytosol] + valine [extracellular] => glutamine [extracellular] + valine [cytosol] | several | - | SLC7A5 | 14770309, 14770310 Closed in the default model.
MAR05625 | glutamine [extracellular] + leucine [cytosol] + Na+ [extracellular] => glutamine [cytosol] + leucine [extracellular] + Na+ [cytosol] | several | - | SLC7A6 or SLC7A5 | 14770309, 14770310
MAR05497 | glutamine [cytosol] + threonine [extracellular] => glutamine [extracellular] + threonine [cytosol] | several | - | SLC7A5 or SLC7A10 or SLC3A2 | 14770309, 14770310 Closed in the default model.
MAR05626 | glutamine [extracellular] + Na+ [extracellular] + proline [cytosol] => glutamine [cytosol] + Na+ [cytosol] + proline [extracellular] | several | - | SLC7A6 or SLC7A5 | 14770309, 14770310
MAR05498 | glutamine [cytosol] + homoserine [extracellular] => glutamine [extracellular] + homoserine [cytosol] | several | - | SLC7A5 | 14770309, 14770310 Closed in the default model.
MAR05628 | glutamine [extracellular] + Na+ [extracellular] + valine [cytosol] => glutamine [cytosol] + Na+ [cytosol] + valine [extracellular] | several | - | SLC7A6 or SLC7A5 | 14770309, 14770310
MAR05499 | glutamine [cytosol] + isoleucine [extracellular] => glutamine [extracellular] + isoleucine [cytosol] | several | - | SLC7A5 | 14770309, 14770310 Closed in the default model.
MAR05629 | glutamine [extracellular] + Na+ [extracellular] + threonine [cytosol] => glutamine [cytosol] + Na+ [cytosol] + threonine [extracellular] | several | - | SLC7A6 or SLC1A5 | 14770309, 14770310
MAR05634 | glutamine [cytosol] + Na+ [extracellular] + serine [extracellular] => glutamine [extracellular] + Na+ [cytosol] + serine [cytosol] | several | - | SLC7A6 or SLC1A5 | 14770309, 14770310
MAR05630 | glutamine [extracellular] + homoserine [cytosol] + Na+ [extracellular] => glutamine [cytosol] + homoserine [extracellular] + Na+ [cytosol] | several | - | SLC7A6 or SLC7A5 | 14770309, 14770310
MAR05649 | glutamine [cytosol] + methionine [extracellular] + Na+ [extracellular] => glutamine [extracellular] + methionine [cytosol] + Na+ [cytosol] | several | - | SLC7A6 or SLC7A5 | 14770309, 14770310
MAR05631 | glutamine [extracellular] + isoleucine [cytosol] + Na+ [extracellular] => glutamine [cytosol] + isoleucine [extracellular] + Na+ [cytosol] | several | - | SLC7A6 or SLC7A5 | 14770309, 14770310
MAR05664 | glutamine [cytosol] + Na+ [extracellular] + tryptophan [extracellular] => glutamine [extracellular] + Na+ [cytosol] + tryptophan [cytosol] | several | - | SLC7A6 or SLC7A5 | 14770309, 14770310
MAR05837 | glutamine [extracellular] + lysine [cytosol] + Na+ [extracellular] => glutamine [cytosol] + lysine [extracellular] + Na+ [cytosol] | several | - | SLC7A6 | 14770309, 14770310
MAR05679 | glutamine [cytosol] + Na+ [extracellular] + phenylalanine [extracellular] => glutamine [extracellular] + Na+ [cytosol] + phenylalanine [cytosol] | several | - | SLC7A6 | 14770309, 14770310
MAR05839 | glutamine [extracellular] + Na+ [extracellular] + ornithine [cytosol] => glutamine [cytosol] + Na+ [cytosol] + ornithine [extracellular] | several | - | SLC7A6 | 14770309, 14770310
MAR05694 | glutamine [cytosol] + Na+ [extracellular] + tyrosine [extracellular] => glutamine [extracellular] + Na+ [cytosol] + tyrosine [cytosol] | several | - | SLC7A6 | 14770309, 14770310
MAR05840 | glutamine [extracellular] + histidine [cytosol] + Na+ [extracellular] => glutamine [cytosol] + histidine [extracellular] + Na+ [cytosol] | several | - | SLC7A6 | 14770309, 14770310
MAR05724 | glutamine [cytosol] + leucine [extracellular] + Na+ [extracellular] => glutamine [extracellular] + leucine [cytosol] + Na+ [cytosol] | several | - | SLC7A6 | 14770309, 14770310
MAR06380 | glutamine [extracellular] + H+ [cytosol] + Na+ [extracellular] => glutamine [cytosol] + H+ [extracellular] + Na+ [cytosol] | several | - | SLC38A5 or SLC38A1 or SLC38A2 or SLC38A4 or SLC6A14 | 12845534 Closed in the default model.
MAR05739 | glutamine [cytosol] + Na+ [extracellular] + proline [extracellular] => glutamine [extracellular] + Na+ [cytosol] + proline [cytosol] | several | - | SLC7A6 | 14770309, 14770310
MAR08733 | D-serine [cytosol] + glutamine [extracellular] <=> D-serine [extracellular] + glutamine [cytosol] | several | - | SLC7A10 and SLC3A2 | -
MAR08734 | D-serine [cytosol] + glycine [extracellular] <=> D-serine [extracellular] + glycine [cytosol] | several | - | SLC7A10 and SLC3A2 | -
MAR09191 | D-serine [extracellular] => D-serine [cytosol] | several | - | SLC7A10 and SLC3A2 | -
MAR05797 | glycine [cytosol] + homoserine [extracellular] + Na+ [extracellular] => glycine [extracellular] + homoserine [cytosol] + Na+ [cytosol] | several | - | SLC7A6 | 14770309, 14770310
MAR09606 | glycine [extracellular] + H+ [cytosol] + Na+ [extracellular] => glycine [cytosol] + H+ [extracellular] + Na+ [cytosol] | several | - | SLC38A5 | - Closed in the default model.
MAR05812 | glycine [cytosol] + isoleucine [extracellular] + Na+ [extracellular] => glycine [extracellular] + isoleucine [cytosol] + Na+ [cytosol] | several | - | SLC7A6 | 14770309, 14770310
MAR09616 | chloride [extracellular] + glycine [extracellular] + Na+ [extracellular] => chloride [cytosol] + glycine [cytosol] + Na+ [cytosol] | several | - | SLC6A5 or SLC6A9 | -
MAR05907 | glycine [cytosol] + lysine [extracellular] => glycine [extracellular] + lysine [cytosol] | several | - | SLC7A9 and SLC7A6 and SLC3A1 | 14770309, 14770310 Closed in the default model.
MAR05842 | lysine [cytosol] + Na+ [extracellular] + serine [extracellular] => lysine [extracellular] + Na+ [cytosol] + serine [cytosol] | several | - | SLC7A6 or SLC3A1 or SLC7A7 | 14770309, 14770310 Closed in the default model.
MAR05908 | alanine [cytosol] + lysine [extracellular] => alanine [extracellular] + lysine [cytosol] | several | - | SLC7A9 and SLC7A6 and SLC3A1 | 14770309, 14770310 Closed in the default model.
MAR05847 | lysine [cytosol] + methionine [extracellular] + Na+ [extracellular] => lysine [extracellular] + methionine [cytosol] + Na+ [cytosol] | several | - | SLC7A6 | 14770309, 14770310
MAR05909 | glutamine [cytosol] + lysine [extracellular] => glutamine [extracellular] + lysine [cytosol] | several | - | SLC7A9 and SLC7A6 and SLC3A1 | 14770309, 14770310 Closed in the default model.
Transport of L-Glutamine by Atb0 Transporter | chloride [extracellular] + glutamine [extracellular] + 2 Na+ [extracellular] => chloride [cytosol] + glutamine [cytosol] + 2 Na+ [cytosol] | several | - | SLC6A14 | 18195088 Closed in the default model.
MAR05769 | glutamine [cytosol] + Na+ [extracellular] + valine [extracellular] => glutamine [extracellular] + Na+ [cytosol] + valine [cytosol] | several | - | SLC7A6 | 14770309, 14770310
Glutamine Transport by B0At3 | chloride [extracellular] + glutamine [extracellular] + Na+ [extracellular] => chloride [cytosol] + glutamine [cytosol] + Na+ [cytosol] | several | - | CLTRN and SLC6A18 | - Closed in the default model.
MAR05784 | glutamine [cytosol] + Na+ [extracellular] + threonine [extracellular] => glutamine [extracellular] + Na+ [cytosol] + threonine [cytosol] | several | - | SLC7A6 or SLC1A5 | 14770309, 14770310
MAR05530 | threonine [cytosol] + tryptophan [extracellular] <=> threonine [extracellular] + tryptophan [cytosol] | several | - | SLC7A5 or ABCA1 | 14770309, 14770310
MAR05091 | threonine [extracellular] => threonine [cytosol] | several | - | (SLC7A8 and SLC3A2) or SLC7A2 or SLC7A5 or SLC36A1 or SLC7A10 or SLC7A1 or SLC43A1 or SLC7A7 or SLC7A3 or SLC43A2 | 12930836, 16288981, 911815, 10049700, 10574970, 11389679, 11557028, 11564694, 12824232, 14574404 Closed in the default model.
MAR05539 | phenylalanine [cytosol] + threonine [extracellular] <=> phenylalanine [extracellular] + threonine [cytosol] | several | - | SLC7A5 or ABCA1 | 14770309, 14770310
MAR05513 | methionine [cytosol] + phenylalanine [extracellular] => methionine [extracellular] + phenylalanine [cytosol] | several | - | SLC7A5 | 14770309, 14770310 Closed in the default model.
MAR05324 | methionine [extracellular] + Na+ [extracellular] => methionine [cytosol] + Na+ [cytosol] | several | - | SLC6A15 or SLC38A1 or SLC38A2 or SLC38A4 or SLC6A19 or SLC22A5 or SLC6A14 | 12845534 Closed in the default model.
MAR05073 | methionine [cytosol] => methionine [extracellular] | several | - | (SLC7A8 and SLC3A2) or SLC7A2 or SLC7A5 or SLC36A1 or SLC7A1 or SLC43A1 or SLC7A7 or SLC7A3 or SLC43A2 | 12930836, 16288981, 911815, 10049700, 10574970, 11389679, 11557028, 11564694, 12824232, 14574404 Closed in the default model.
MAR05516 | leucine [cytosol] + methionine [extracellular] => leucine [extracellular] + methionine [cytosol] | several | - | SLC7A5 and SLC3A2 | 14770309, 14770310 Closed in the default model.
MAR05315 | leucine [extracellular] + Na+ [extracellular] => leucine [cytosol] + Na+ [cytosol] | several | - | SLC7A2 or SLC6A15 or SLC38A1 or SLC38A2 or SLC38A4 or SLC7A1 or SLC7A3 or SLC3A2 or SLC6A19 or SLC6A14 | 12930836, 17322374 Closed in the default model.
MAR05085 | leucine [cytosol] => leucine [extracellular] | several | - | (SLC7A8 and SLC3A2) or SLC7A2 or SLC7A5 or SLC36A1 or SLC7A1 or SLC43A1 or SLC7A7 or SLC7A3 or SLC43A2 | 12930836, 16288981, 911815, 10049700, 10574970, 11389679, 11557028, 11564694, 12824232, 14574404 Closed in the default model.
MAR05535 | leucine [cytosol] + phenylalanine [extracellular] <=> leucine [extracellular] + phenylalanine [cytosol] | several | - | SLC7A5 or ABCA1 | 14770309, 14770310
MAR05561 | homoserine [cytosol] + leucine [extracellular] => homoserine [extracellular] + leucine [cytosol] | several | - | SLC7A5 | 14770309, 14770310 Closed in the default model.
MAR05531 | homoserine [cytosol] + tryptophan [extracellular] <=> homoserine [extracellular] + tryptophan [cytosol] | several | - | SLC7A5 or ABCA1 | 14770309, 14770310
MAR05540 | homoserine [cytosol] + phenylalanine [extracellular] <=> homoserine [extracellular] + phenylalanine [cytosol] | several | - | SLC7A5 or ABCA1 | 14770309, 14770310
MAR05799 | glutamine [cytosol] + homoserine [extracellular] + Na+ [extracellular] => glutamine [extracellular] + homoserine [cytosol] + Na+ [cytosol] | several | - | SLC7A6 | 14770309, 14770310
MAR05510 | homoserine [cytosol] + serine [extracellular] => homoserine [extracellular] + serine [cytosol] | several | - | SLC7A5 | 14770309, 14770310 Closed in the default model.
MAR05800 | homoserine [extracellular] + Na+ [extracellular] + serine [cytosol] => homoserine [cytosol] + Na+ [cytosol] + serine [extracellular] | several | - | SLC7A6 | 14770309, 14770310
MAR05521 | homoserine [cytosol] + methionine [extracellular] => homoserine [extracellular] + methionine [cytosol] | several | - | SLC7A5 | 14770309, 14770310 Closed in the default model.
MAR05801 | homoserine [extracellular] + methionine [cytosol] + Na+ [extracellular] => homoserine [cytosol] + methionine [extracellular] + Na+ [cytosol] | several | - | SLC7A6 | 14770309, 14770310
MAR05548 | homoserine [cytosol] + tyrosine [extracellular] => homoserine [extracellular] + tyrosine [cytosol] | several | - | SLC7A5 | 14770309, 14770310 Closed in the default model.
MAR05802 | homoserine [extracellular] + Na+ [extracellular] + tryptophan [cytosol] => homoserine [cytosol] + Na+ [cytosol] + tryptophan [extracellular] | several | - | SLC7A6 | 14770309, 14770310
MAR05566 | homoserine [cytosol] + proline [extracellular] => homoserine [extracellular] + proline [cytosol] | several | - | SLC7A5 | 14770309, 14770310 Closed in the default model.
MAR05803 | homoserine [extracellular] + Na+ [extracellular] + phenylalanine [cytosol] => homoserine [cytosol] + Na+ [cytosol] + phenylalanine [extracellular] | several | - | SLC7A6 | 14770309, 14770310
MAR05573 | homoserine [cytosol] + valine [extracellular] => homoserine [extracellular] + valine [cytosol] | several | - | SLC7A5 | 14770309, 14770310 Closed in the default model.
MAR05804 | homoserine [extracellular] + Na+ [extracellular] + tyrosine [cytosol] => homoserine [cytosol] + Na+ [cytosol] + tyrosine [extracellular] | several | - | SLC7A6 | 14770309, 14770310
MAR05575 | homoserine [cytosol] + threonine [extracellular] => homoserine [extracellular] + threonine [cytosol] | several | - | SLC7A5 | 14770309, 14770310 Closed in the default model.
MAR05805 | cysteine [cytosol] + homoserine [extracellular] + Na+ [extracellular] => cysteine [extracellular] + homoserine [cytosol] + Na+ [cytosol] | several | - | SLC7A6 | 14770309, 14770310
MAR05718 | cysteine [extracellular] + Na+ [extracellular] + valine [cytosol] => cysteine [cytosol] + Na+ [cytosol] + valine [extracellular] | several | - | SLC7A6 | 14770309, 14770310
MAR05639 | cysteine [cytosol] + Na+ [extracellular] + serine [extracellular] => cysteine [extracellular] + Na+ [cytosol] + serine [cytosol] | several | - | SLC7A6 or SLC1A5 or SLC1A4 | 14770309, 14770310
MAR05719 | cysteine [extracellular] + Na+ [extracellular] + threonine [cytosol] => cysteine [cytosol] + Na+ [cytosol] + threonine [extracellular] | several | - | SLC7A6 or SLC1A5 or SLC1A4 or SLC7A11 | 14770309, 14770310 Closed in the default model.
MAR05654 | cysteine [cytosol] + methionine [extracellular] + Na+ [extracellular] => cysteine [extracellular] + methionine [cytosol] + Na+ [cytosol] | several | - | SLC7A6 or SLC7A5 | 14770309, 14770310
MAR05720 | cysteine [extracellular] + homoserine [cytosol] + Na+ [extracellular] => cysteine [cytosol] + homoserine [extracellular] + Na+ [cytosol] | several | - | SLC7A6 | 14770309, 14770310
MAR05669 | cysteine [cytosol] + Na+ [extracellular] + tryptophan [extracellular] => cysteine [extracellular] + Na+ [cytosol] + tryptophan [cytosol] | several | - | SLC7A6 or SLC7A5 | 14770309, 14770310
MAR05721 | cysteine [extracellular] + isoleucine [cytosol] + Na+ [extracellular] => cysteine [cytosol] + isoleucine [extracellular] + Na+ [cytosol] | several | - | SLC7A6 | 14770309, 14770310
MAR05684 | cysteine [cytosol] + Na+ [extracellular] + phenylalanine [extracellular] => cysteine [extracellular] + Na+ [cytosol] + phenylalanine [cytosol] | several | - | SLC7A6 | 14770309, 14770310
MAR05867 | cysteine [extracellular] + lysine [cytosol] + Na+ [extracellular] => cysteine [cytosol] + lysine [extracellular] + Na+ [cytosol] | several | - | SLC7A6 | 14770309, 14770310
MAR05699 | cysteine [cytosol] + Na+ [extracellular] + tyrosine [extracellular] => cysteine [extracellular] + Na+ [cytosol] + tyrosine [cytosol] | several | - | SLC7A6 | 14770309, 14770310
MAR05869 | cysteine [extracellular] + Na+ [extracellular] + ornithine [cytosol] => cysteine [cytosol] + Na+ [cytosol] + ornithine [extracellular] | several | - | SLC7A6 | 14770309, 14770310
MAR05730 | cysteine [cytosol] + leucine [extracellular] + Na+ [extracellular] => cysteine [extracellular] + leucine [cytosol] + Na+ [cytosol] | several | - | SLC7A6 | 14770309, 14770310
MAR05870 | cysteine [extracellular] + histidine [cytosol] + Na+ [extracellular] => cysteine [cytosol] + histidine [extracellular] + Na+ [cytosol] | several | - | SLC7A6 | 14770309, 14770310
MAR05745 | cysteine [cytosol] + Na+ [extracellular] + proline [extracellular] => cysteine [extracellular] + Na+ [cytosol] + proline [cytosol] | several | - | SLC7A6 | 14770309, 14770310
MAR06377 | cysteine [extracellular] + Na+ [extracellular] => cysteine [cytosol] + Na+ [cytosol] | several | - | SLC6A15 or SLC1A5 or SLC1A4 or SLC38A4 or SLC6A19 or SLC6A14 | 12845534, 10823827, 11452978, 15632147 Closed in the default model.
MAR05775 | cysteine [cytosol] + Na+ [extracellular] + valine [extracellular] => cysteine [extracellular] + Na+ [cytosol] + valine [cytosol] | several | - | SLC7A6 | 14770309, 14770310
MAR09599 | chloride [extracellular] + cysteine [extracellular] + 2 Na+ [extracellular] => chloride [cytosol] + cysteine [cytosol] + 2 Na+ [cytosol] | several | - | SLC6A9 or SLC6A14 | - Closed in the default model.
MAR05790 | cysteine [cytosol] + Na+ [extracellular] + threonine [extracellular] => cysteine [extracellular] + Na+ [cytosol] + threonine [cytosol] | several | - | SLC7A6 or SLC1A5 or SLC1A4 | 14770309, 14770310
Transport of L-Cysteine with Symport of Sodium And Antiport of Proton by Snat5 Transporter | cysteine [extracellular] + H+ [cytosol] + Na+ [extracellular] => cysteine [cytosol] + H+ [extracellular] + Na+ [cytosol] | several | - | SLC38A5 | 12845534, 4652039, 18195088 Closed in the default model.
MAR05820 | cysteine [cytosol] + isoleucine [extracellular] + Na+ [extracellular] => cysteine [extracellular] + isoleucine [cytosol] + Na+ [cytosol] | several | - | SLC7A6 | 14770309, 14770310
Cysteine Transport by B0At3 | chloride [extracellular] + cysteine [extracellular] + Na+ [extracellular] => chloride [cytosol] + cysteine [cytosol] + Na+ [cytosol] | several | - | CLTRN and SLC6A18 | - Closed in the default model.
MAR05915 | cysteine [cytosol] + lysine [extracellular] => cysteine [extracellular] + lysine [cytosol] | several | - | SLC7A9 and SLC7A6 and SLC3A1 | 14770309, 14770310 Closed in the default model.
MAR05852 | lysine [cytosol] + Na+ [extracellular] + tryptophan [extracellular] => lysine [extracellular] + Na+ [cytosol] + tryptophan [cytosol] | several | - | SLC7A6 | 14770309, 14770310
MAR05910 | lysine [extracellular] + serine [cytosol] => lysine [cytosol] + serine [extracellular] | several | - | SLC7A9 and SLC7A6 and SLC3A1 | 14770309, 14770310 Closed in the default model.
MAR05857 | lysine [cytosol] + Na+ [extracellular] + phenylalanine [extracellular] => lysine [extracellular] + Na+ [cytosol] + phenylalanine [cytosol] | several | - | SLC7A6 | 14770309, 14770310
MAR05911 | lysine [extracellular] + methionine [cytosol] => lysine [cytosol] + methionine [extracellular] | several | - | SLC7A9 and SLC7A6 and SLC3A1 | 14770309, 14770310 Closed in the default model.
MAR05862 | lysine [cytosol] + Na+ [extracellular] + tyrosine [extracellular] => lysine [extracellular] + Na+ [cytosol] + tyrosine [cytosol] | several | - | SLC7A6 | 14770309, 14770310
MAR05912 | lysine [extracellular] + tryptophan [cytosol] => lysine [cytosol] + tryptophan [extracellular] | several | - | SLC7A9 and SLC7A6 and SLC3A1 | 14770309, 14770310 Closed in the default model.
MAR05872 | leucine [extracellular] + lysine [cytosol] + Na+ [extracellular] => leucine [cytosol] + lysine [extracellular] + Na+ [cytosol] | several | - | SLC7A6 | 14770309, 14770310
MAR05505 | leucine [cytosol] + serine [extracellular] => leucine [extracellular] + serine [cytosol] | several | - | SLC7A5 | 14770309, 14770310 Closed in the default model.
MAR05562 | isoleucine [cytosol] + leucine [extracellular] => isoleucine [extracellular] + leucine [cytosol] | several | - | SLC7A5 | 14770309, 14770310 Closed in the default model.
MAR05532 | isoleucine [cytosol] + tryptophan [extracellular] <=> isoleucine [extracellular] + tryptophan [cytosol] | several | - | SLC7A5 or ABCA1 | 14770309, 14770310
MAR05541 | isoleucine [cytosol] + phenylalanine [extracellular] <=> isoleucine [extracellular] + phenylalanine [cytosol] | several | - | SLC7A5 or ABCA1 | 14770309, 14770310
MAR05577 | homoserine [cytosol] + isoleucine [extracellular] => homoserine [extracellular] + isoleucine [cytosol] | several | - | SLC7A5 | 14770309, 14770310 Closed in the default model.
MAR05806 | homoserine [extracellular] + leucine [cytosol] + Na+ [extracellular] => homoserine [cytosol] + leucine [extracellular] + Na+ [cytosol] | several | - | SLC7A6 | 14770309, 14770310
MAR05645 | homoserine [cytosol] + Na+ [extracellular] + serine [extracellular] => homoserine [extracellular] + Na+ [cytosol] + serine [cytosol] | several | - | SLC7A6 or SLC7A5 | 14770309, 14770310
MAR05807 | homoserine [extracellular] + Na+ [extracellular] + proline [cytosol] => homoserine [cytosol] + Na+ [cytosol] + proline [extracellular] | several | - | SLC7A6 | 14770309, 14770310
MAR05660 | homoserine [cytosol] + methionine [extracellular] + Na+ [extracellular] => homoserine [extracellular] + methionine [cytosol] + Na+ [cytosol] | several | - | SLC7A6 or SLC7A5 | 14770309, 14770310
MAR05809 | homoserine [extracellular] + Na+ [extracellular] + valine [cytosol] => homoserine [cytosol] + Na+ [cytosol] + valine [extracellular] | several | - | SLC7A6 | 14770309, 14770310
MAR05675 | homoserine [cytosol] + Na+ [extracellular] + tryptophan [extracellular] => homoserine [extracellular] + Na+ [cytosol] + tryptophan [cytosol] | several | - | SLC7A6 or SLC7A5 | 14770309, 14770310
MAR05810 | homoserine [extracellular] + Na+ [extracellular] + threonine [cytosol] => homoserine [cytosol] + Na+ [cytosol] + threonine [extracellular] | several | - | SLC7A6 | 14770309, 14770310
MAR05690 | homoserine [cytosol] + Na+ [extracellular] + phenylalanine [extracellular] => homoserine [extracellular] + Na+ [cytosol] + phenylalanine [cytosol] | several | - | SLC7A6 | 14770309, 14770310
MAR05811 | homoserine [extracellular] + isoleucine [cytosol] + Na+ [extracellular] => homoserine [cytosol] + isoleucine [extracellular] + Na+ [cytosol] | several | - | SLC7A6 | 14770309, 14770310
MAR05705 | homoserine [cytosol] + Na+ [extracellular] + tyrosine [extracellular] => homoserine [extracellular] + Na+ [cytosol] + tyrosine [cytosol] | several | - | SLC7A6 | 14770309, 14770310
MAR05897 | homoserine [extracellular] + lysine [cytosol] + Na+ [extracellular] => homoserine [cytosol] + lysine [extracellular] + Na+ [cytosol] | several | - | SLC7A6 | 14770309, 14770310
MAR05735 | homoserine [cytosol] + leucine [extracellular] + Na+ [extracellular] => homoserine [extracellular] + leucine [cytosol] + Na+ [cytosol] | several | - | SLC7A6 | 14770309, 14770310
MAR05899 | homoserine [extracellular] + Na+ [extracellular] + ornithine [cytosol] => homoserine [cytosol] + Na+ [cytosol] + ornithine [extracellular] | several | - | SLC7A6 | 14770309, 14770310
MAR05750 | homoserine [cytosol] + Na+ [extracellular] + proline [extracellular] => homoserine [extracellular] + Na+ [cytosol] + proline [cytosol] | several | - | SLC7A6 | 14770309, 14770310
MAR05900 | histidine [cytosol] + homoserine [extracellular] + Na+ [extracellular] => histidine [extracellular] + homoserine [cytosol] + Na+ [cytosol] | several | - | SLC7A6 | 14770309, 14770310
MAR05956 | alanine [cytosol] + histidine [extracellular] => alanine [extracellular] + histidine [cytosol] | several | - | SLC7A9 and SLC7A6 and SLC3A1 | 14770309, 14770310 Closed in the default model.
MAR05845 | histidine [cytosol] + Na+ [extracellular] + serine [extracellular] => histidine [extracellular] + Na+ [cytosol] + serine [cytosol] | several | - | SLC7A6 | 14770309, 14770310
MAR05957 | glutamine [cytosol] + histidine [extracellular] => glutamine [extracellular] + histidine [cytosol] | several | - | SLC7A9 and SLC7A6 and SLC3A1 | 14770309, 14770310 Closed in the default model.
MAR05850 | histidine [cytosol] + methionine [extracellular] + Na+ [extracellular] => histidine [extracellular] + methionine [cytosol] + Na+ [cytosol] | several | - | SLC7A6 | 14770309, 14770310
MAR05958 | histidine [extracellular] + serine [cytosol] => histidine [cytosol] + serine [extracellular] | several | - | SLC7A9 and SLC7A6 and SLC3A1 | 14770309, 14770310 Closed in the default model.
MAR05855 | histidine [cytosol] + Na+ [extracellular] + tryptophan [extracellular] => histidine [extracellular] + Na+ [cytosol] + tryptophan [cytosol] | several | - | SLC7A6 | 14770309, 14770310
MAR05959 | histidine [extracellular] + methionine [cytosol] => histidine [cytosol] + methionine [extracellular] | several | - | SLC7A9 and SLC7A6 and SLC3A1 | 14770309, 14770310 Closed in the default model.
MAR05860 | histidine [cytosol] + Na+ [extracellular] + phenylalanine [extracellular] => histidine [extracellular] + Na+ [cytosol] + phenylalanine [cytosol] | several | - | SLC7A6 | 14770309, 14770310
MAR05960 | histidine [extracellular] + tryptophan [cytosol] => histidine [cytosol] + tryptophan [extracellular] | several | - | SLC7A9 and SLC7A6 and SLC3A1 | 14770309, 14770310 Closed in the default model.
MAR05865 | histidine [cytosol] + Na+ [extracellular] + tyrosine [extracellular] => histidine [extracellular] + Na+ [cytosol] + tyrosine [cytosol] | several | - | SLC7A6 | 14770309, 14770310
MAR05961 | histidine [extracellular] + phenylalanine [cytosol] => histidine [cytosol] + phenylalanine [extracellular] | several | - | SLC7A9 and SLC7A6 and SLC3A1 | 14770309, 14770310 Closed in the default model.
MAR05875 | histidine [cytosol] + leucine [extracellular] + Na+ [extracellular] => histidine [extracellular] + leucine [cytosol] + Na+ [cytosol] | several | - | SLC7A6 | 14770309, 14770310
MAR05962 | histidine [extracellular] + tyrosine [cytosol] => histidine [cytosol] + tyrosine [extracellular] | several | - | SLC7A9 and SLC7A6 and SLC3A1 | 14770309, 14770310 Closed in the default model.
MAR05880 | histidine [cytosol] + Na+ [extracellular] + proline [extracellular] => histidine [extracellular] + Na+ [cytosol] + proline [cytosol] | several | - | SLC7A6 | 14770309, 14770310
MAR05963 | cysteine [cytosol] + histidine [extracellular] => cysteine [extracellular] + histidine [cytosol] | several | - | SLC7A9 and SLC7A6 and SLC3A1 | 14770309, 14770310 Closed in the default model.
MAR05890 | histidine [cytosol] + Na+ [extracellular] + valine [extracellular] => histidine [extracellular] + Na+ [cytosol] + valine [cytosol] | several | - | SLC7A6 | 14770309, 14770310
MAR05964 | histidine [extracellular] + leucine [cytosol] => histidine [cytosol] + leucine [extracellular] | several | - | SLC7A9 and SLC7A6 and SLC3A1 | 14770309, 14770310 Closed in the default model.
MAR05895 | histidine [cytosol] + Na+ [extracellular] + threonine [extracellular] => histidine [extracellular] + Na+ [cytosol] + threonine [cytosol] | several | - | SLC7A6 | 14770309, 14770310
MAR05965 | histidine [extracellular] + proline [cytosol] => histidine [cytosol] + proline [extracellular] | several | - | SLC7A9 and SLC7A6 and SLC3A1 | 14770309, 14770310 Closed in the default model.
MAR05905 | histidine [cytosol] + isoleucine [extracellular] + Na+ [extracellular] => histidine [extracellular] + isoleucine [cytosol] + Na+ [cytosol] | several | - | SLC7A6 | 14770309, 14770310
MAR05966 | asparagine [cytosol] + histidine [extracellular] => asparagine [extracellular] + histidine [cytosol] | several | - | SLC7A9 and SLC7A6 and SLC3A1 | 14770309, 14770310 Closed in the default model.
MAR06303 | H+ [cytosol] + histidine [cytosol] + lysine [mitochondria] => H+ [mitochondria] + histidine [mitochondria] + lysine [cytosol] | several | - | SLC25A2 | 14598172 Closed in the default model.
MAR06304 | histidine [mitochondria] + lysine [cytosol] + H+ [inner mitochondria] => H+ [mitochondria] + histidine [cytosol] + lysine [mitochondria] | several | - | SLC25A2 | 14598172 Closed in the default model.
MAR06313 | H+ [cytosol] + histidine [cytosol] + ornithine [mitochondria] => H+ [mitochondria] + histidine [mitochondria] + ornithine [cytosol] | several | - | SLC25A15 or SLC25A2 | 14598172 Closed in the default model.
MAR06314 | histidine [mitochondria] + ornithine [cytosol] + H+ [inner mitochondria] => H+ [mitochondria] + histidine [cytosol] + ornithine [mitochondria] | several | - | SLC25A15 or SLC25A2 | 14598172 Closed in the default model.
MAR06325 | histidine [cytosol] + H+ [inner mitochondria] => H+ [mitochondria] + histidine [mitochondria] | several | - | SLC25A2 | - Closed in the default model.
MAR06326 | histidine [mitochondria] + H+ [inner mitochondria] => H+ [mitochondria] + histidine [cytosol] | several | - | SLC25A2 | 14598172, 8132483 Closed in the default model.
MAR05105 | H+ [cytosol] + ornithine [mitochondria] => H+ [mitochondria] + ornithine [cytosol] | several | - | SLC25A15 or SLC25A2 | 14598172, 8132483
MAR05844 | Na+ [extracellular] + ornithine [cytosol] + serine [extracellular] => Na+ [cytosol] + ornithine [extracellular] + serine [cytosol] | several | - | SLC7A6 | 14770309, 14770310
MAR05094 | ornithine [extracellular] => ornithine [cytosol] | several | - | SLC7A2 or SLC38A4 or SLC7A1 or SLC7A3 | 14770310, 11004451, 15465786, 16082501, 17466261, 7718542, 10049700, 10072483, 10391915, 10574970, 11311135, 11389679, 11557028, 11564694, 11742812, 11827462, 12117417, 12824232, 14574404, 7690540, 9751058, 9759917, 12883891, 16288981, 1904693, 4424190, 6432599, 9868191 Closed in the default model.
MAR05849 | methionine [extracellular] + Na+ [extracellular] + ornithine [cytosol] => methionine [cytosol] + Na+ [cytosol] + ornithine [extracellular] | several | - | SLC7A6 | 14770309, 14770310
MAR05500 | methionine [cytosol] + serine [extracellular] => methionine [extracellular] + serine [cytosol] | several | - | SLC7A5 | 14770309, 14770310 Closed in the default model.
MAR05522 | isoleucine [cytosol] + methionine [extracellular] => isoleucine [extracellular] + methionine [cytosol] | several | - | SLC7A5 | 14770309, 14770310 Closed in the default model.
MAR05813 | alanine [cytosol] + isoleucine [extracellular] + Na+ [extracellular] => alanine [extracellular] + isoleucine [cytosol] + Na+ [cytosol] | several | - | SLC7A6 | 14770309, 14770310
MAR05549 | isoleucine [cytosol] + tyrosine [extracellular] => isoleucine [extracellular] + tyrosine [cytosol] | several | - | SLC7A5 | 14770309, 14770310 Closed in the default model.
MAR05814 | glutamine [cytosol] + isoleucine [extracellular] + Na+ [extracellular] => glutamine [extracellular] + isoleucine [cytosol] + Na+ [cytosol] | several | - | SLC7A6 | 14770309, 14770310
MAR05567 | isoleucine [cytosol] + proline [extracellular] => isoleucine [extracellular] + proline [cytosol] | several | - | SLC7A5 | 14770309, 14770310 Closed in the default model.
MAR05815 | isoleucine [extracellular] + Na+ [extracellular] + serine [cytosol] => isoleucine [cytosol] + Na+ [cytosol] + serine [extracellular] | several | - | SLC7A6 | 14770309, 14770310

Subsystem: Transport reactions